KBase model GCF_000300455.3: Starch and sucrose metabolism
Organism: Kosakonia sacchari SP1
12 reactions and 14 genes.
The model file names no subsystems; reactions are grouped by the subsystem or pathway that their identifiers have in BiGG, VMH, KEGG or MetaCyc, so a group may be only a fragment of its pathway.

- H2O + Maltose -> 2 D-Glucose in the cytosol. maltose glucohydrolase (EC 3.2.1.20), encoded by C813_RS38550 or malZ.
- Maltose + Maltotetraose <-> D-Glucose + Maltopentaose in the cytosol. Amylomaltase (maltotetraose) (EC 2.4.1.25, 2.4.1.8, 3.2.1.20), encoded by malQ.
- Maltose + Maltopentaose <-> D-Glucose + Maltohexaose in the cytosol. Amylomaltase (maltopentaose) (EC 2.4.1.25, 2.4.1.8, 3.2.1.20), encoded by malQ.
- H2O + Trehalose 6-phosphate <-> D-Glucose + D-glucose-6-phosphate in the cytosol. alpha,alpha-Trehalose-6-phosphate phosphoglucohydrolase (EC 3.2.1.122, 3.2.1.93), encoded by treC.
- Maltose + Amylotriose <-> D-Glucose + Maltotetraose in the cytosol. Amylomaltase (maltotriose) (EC 2.4.1.25, 2.4.1.8, 3.2.1.20), encoded by malQ.
- H2O + TRHL <-> 2 D-Glucose in the cytosol. alpha,alpha-Trehalose glucohydrolase (EC 3.2.1.28), encoded by C813_RS32685 or C813_RS24050.
- H2O + 6-Phosphosucrose <-> D-glucose-6-phosphate + D-Fructose in the cytosol. Sucrose 6-phosphate fructohydrolase (EC 3.2.1.26), encoded by C813_RS27625.
- ATP + Glucose-1-phosphate <-> PPi + ADPglucose in the cytosol. ATP:alpha-D-glucose-1-phosphate adenylyltransferase (EC 2.7.7.27), encoded by glgC.
- H2O + CELB -> 2 beta-D-Glucose in the cytosol. cellobiose glucohydrolase (EC 3.2.1.21), encoded by (C813_RS23095 and C813_RS27220) or bglX.
- H2O + Trehalose 6-phosphate -> Phosphate + TRHL in the cytosol. Trehalose-6-phosphate phosphohydrolase (EC 3.1.3.12), encoded by otsB.
- H2O + maltose-6-phosphate -> D-Glucose + D-glucose-6-phosphate in the cytosol. Maltose-6'-phosphate 6-phosphoglucohydrolase (EC 3.2.1.122), encoded by C813_RS29235 and C813_RS06055.
- H2O + CELB -> 2 D-Glucose in the cytosol. cellobiose glucohydrolase (EC 3.2.1.21, 3.2.1.74), encoded by C813_RS23095 and C813_RS27220.